Pyrimidine metabolism in Priestia megaterium NBRC 15308 = ATCC 14581
Subsystem of KBase model GCF_000832985.1, a genome-scale metabolic model of Priestia megaterium NBRC 15308 = ATCC 14581. It holds 58 reactions and 45 genes.
The model file names no subsystems; reactions are grouped by the subsystem or pathway that their identifiers have in BiGG, VMH, KEGG or MetaCyc, so a group may be only a fragment of its pathway.

reaction | equation | compartment | EC | gene rule | PMID
rxn00364_c0: ATP:CMP phosphotransferase | ATP + CMP + H+ <=> ADP + CDP | cytosol | 2.7.4.14, 2.7.4.25 | BG04_RS06510 | -
rxn06076_c0: 2'-Deoxycytidine diphosphate:oxidized-thioredoxin 2'-oxidoreductase | CDP + trdrd => H2O + dCDP + trdox | cytosol | 1.17.4.1 | BG04_RS09460 or BG04_RS09465 | -
rxn01673_c0: ATP:dCDP phosphotransferase | ATP + dCDP <=> ADP + dCTP | cytosol | 2.7.4.6 | BG04_RS06425 | -
rxn01705_c0: dCTP:cytidine 5'-phosphotransferase | dCTP + Cytidine <=> CMP + H+ + dCDP | cytosol | 2.7.1.48 | BG04_RS08080 | -
rxn01219_c0: ATP:dCMP phosphotransferase | ATP + H+ + dCMP <=> ADP + dCDP | cytosol | 2.7.4.14, 2.7.4.25 | BG04_RS06510 | -
rxn01674_c0: dCTP:uridine 5'-phosphotransferase | Uridine + dCTP <=> H+ + UMP + dCDP | cytosol | 2.7.1.48 | BG04_RS08080 | -
rxn01129_c0: dATP:uridine 5'-phosphotransferase | dATP + Uridine <=> H+ + UMP + dADP | cytosol | 2.7.1.48 | BG04_RS08080 | -
rxn01516_c0: dTTP:uridine 5'-phosphotransferase | Uridine + TTP <=> H+ + UMP + dTDP | cytosol | 2.7.1.48 | BG04_RS08080 | -
rxn00712_c0: UTP:uridine 5'-phosphotransferase | UTP + Uridine <=> UDP + H+ + UMP | cytosol | 2.7.1.48 | BG04_RS08080 | -
rxn01370_c0: dGTP:uridine 5'-phosphotransferase | dGTP + Uridine <=> H+ + UMP + dGDP | cytosol | 2.7.1.48 | BG04_RS08080 | -
rxn00713_c0: GTP:uridine 5'-phosphotransferase | GTP + Uridine <=> GDP + H+ + UMP | cytosol | 2.7.1.48 | BG04_RS08080 or BG04_RS24150 | -
rxn00709_c0: ATP:uridine 5'-phosphotransferase | ATP + Uridine <=> ADP + H+ + UMP | cytosol | 2.7.1.48 | BG04_RS08080 or BG04_RS24150 | -
rxn01679_c0: dUTP:uridine 5'-phosphotransferase | Uridine + dUTP <=> H+ + UMP + dUDP | cytosol | 2.7.1.48 | BG04_RS08080 | -
rxn00715_c0: ITP:uridine 5'-phosphotransferase | ITP + Uridine <=> H+ + IDP + UMP | cytosol | 2.7.1.48 | BG04_RS08080 or BG04_RS24150 | -
rxn00707_c0: ITP:cytidine 5'-phosphotransferase | ITP + Cytidine <=> CMP + H+ + IDP | cytosol | 2.7.1.48 | BG04_RS06510 | -
rxn01706_c0: dUTP:cytidine 5'-phosphotransferase | dUTP + Cytidine <=> CMP + H+ + dUDP | cytosol | 2.7.1.48 | BG04_RS08080 | -
rxn01678_c0: ATP:dUDP phosphotransferase | ATP + dUDP <=> ADP + dUTP | cytosol | 2.7.4.6 | BG04_RS06425 | -
rxn01510_c0: dGTP:cytidine 5'-phosphotransferase | dGTP + Cytidine <=> CMP + H+ + dGDP | cytosol | 2.7.1.48 | BG04_RS08080 | -
rxn01515_c0: dTTP:cytidine 5'-phosphotransferase | TTP + Cytidine <=> CMP + H+ + dTDP | cytosol | 2.7.1.48 | BG04_RS08080 | -
rxn01512_c0: ATP:dTDP phosphotransferase | ATP + dTDP <=> ADP + TTP | cytosol | 2.7.4.6 | BG04_RS06425 | -
rxn01513_c0: ATP:dTMP phosphotransferase | ATP + H+ + dTMP <=> ADP + dTDP | cytosol | 2.7.4.12, 2.7.4.13, 2.7.4.9 | BG04_RS11680 | -
rxn01128_c0: dATP:cytidine 5'-phosphotransferase | dATP + Cytidine <=> CMP + H+ + dADP | cytosol | 2.7.1.48 | BG04_RS08080 | -
rxn05289_c0: NADPH:oxidized-thioredoxin oxidoreductase | NADPH + H+ + trdox <=> NADP + trdrd | cytosol | 1.6.4.5, 1.8.1.9 | BG04_RS10350 and BG04_RS16855 and BG04_RS26085 and BG04_RS06540 and BG04_RS19035 and BG04_RS09870 | -
rxn06075_c0: 2'-Deoxyuridine 5'-diphosphate:oxidized-thioredoxin 2'-oxidoreductase | UDP + trdrd => H2O + dUDP + trdox | cytosol | 1.17.4.1 | BG04_RS09460 or BG04_RS09465 | -
rxn00409_c0: ATP:CDP phosphotransferase | ATP + CDP <=> ADP + CTP | cytosol | 2.7.4.6 | BG04_RS06425 | -
rxn00410_c0: UTP:ammonia ligase(ADP-forming) | ATP + NH3 + UTP <=> ADP + Phosphate + CTP + 2 H+ | cytosol | 6.3.4.2 | BG04_RS10930 | -
rxn01362_c0: Orotidine-5'-phosphate:diphosphate phospho-alpha-D-ribosyl-transferase | PRPP + Orotate => PPi + H+ + Orotidylic acid | cytosol | 2.4.2.10 | BG04_RS06030 | -
rxn00710_c0: orotidine-5'-phosphate carboxy-lyase (UMP-forming) | H+ + Orotidylic acid => CO2 + UMP | cytosol | 4.1.1.23 | BG04_RS06035 | -
rxn01465_c0: (S)-Dihydroorotate amidohydrolase | H2O + S-Dihydroorotate <=> H+ + N-Carbamoyl-L-aspartate | cytosol | 3.5.2.3 | BG04_RS06060 | -
rxn00369_c0: GTP:cytidine 5'-phosphotransferase | GTP + Cytidine <=> GDP + CMP + H+ | cytosol | 2.7.1.-, 2.7.1.48 | BG04_RS08080 or BG04_RS24150 | -
rxn01220_c0: ATP:deoxycitidine 5'-phosphotransferase | ATP + Deoxycytidine <=> ADP + H+ + dCMP | cytosol | 2.7.1.145, 2.7.1.74 | BG04_RS11540 | -
rxn01217_c0: dCMP aminohydrolase | H2O + H+ + dCMP => NH3 + dUMP | cytosol | 3.5.4.12 | BG04_RS07955 | -
rxn01518_c0: ATP:deoxyuridine 5'-phosphotransferase | ATP + Deoxyuridine <=> ADP + H+ + dUMP | cytosol | 2.7.1.21 | BG04_RS10890 | -
rxn01520_c0: 5,10-Methylenetetrahydrofolate:dUMP C-methyltransferase | 5-10-Methylenetetrahydrofolate + dUMP => dTMP + Dihydrofolate | cytosol | 2.1.1.45 | BG04_RS05090 | -
rxn01143_c0: ATP:thymidine 5'-phosphotransferase | ATP + Thymidine <=> ADP + H+ + dTMP | cytosol | 2.7.1.21 | BG04_RS10890 | -
rxn02762_c0: 2',3'-Cyclic CMP 3'-nucleotidohydrolase | H2O + 2',3'-Cyclic CMP => H+ + 3'-CMP | cytosol | 3.1.4.16 | BG04_RS25420 | -
rxn02522_c0: 2',3'-Cyclic UMP 3'-nucleotidohydrolase | H2O + 2',3'-Cyclic UMP => H+ + 3'-UMP | cytosol | 3.1.4.16 | BG04_RS25420 | -
rxn01025_c0: 5-Methylcytosine aminohydrolase | H2O + H+ + 5-Methylcytosine => NH3 + Thymine | cytosol | 3.5.4.1 | BG04_RS16375 | -
rxn01028_c0: 5,6-Dihydrothymine:NADP+ oxidoreductase | NADP + Dihydrothymine <=> NADPH + H+ + Thymine | cytosol | 1.3.1.2 | BG04_RS06885 | -
rxn00414_c0: hydrogen-carbonate:L-glutamine amido-ligase (ADP-forming, carbamate-phosphorylating) | H2O + 2 ATP + L-Glutamine + H2CO3 => 2 ADP + Phosphate + L-Glutamate + 2 H+ + Carbamoylphosphate | cytosol | 6.3.5.5 | BG04_RS06055 and BG04_RS06050 and BG04_RS14875 and BG04_RS14870 | -
rxn01018_c0: Carbamoyl-phosphate:L-aspartate carbamoyltransferase | L-Aspartate + Carbamoylphosphate => Phosphate + H+ + N-Carbamoyl-L-aspartate | cytosol | 2.1.3.2 | BG04_RS06065 | -
rxn00365_c0: ATP:cytidine 5'-phosphotransferase | ATP + Cytidine <=> ADP + CMP + H+ | cytosol | 2.7.1.-, 2.7.1.213, 2.7.1.48 | BG04_RS08080 or BG04_RS24150 | -
rxn01800_c0: Deoxycytidine aminohydrolase | H2O + H+ + Deoxycytidine => NH3 + Deoxyuridine | cytosol | 3.5.4.14, 3.5.4.5 | BG04_RS26135 and BG04_RS07820 | -
rxn01799_c0: deoxyuridine:orthophosphate 2-deoxy-D-ribosyltransferase | Phosphate + Deoxyuridine <=> Uracil + deoxyribose-1-phosphate | cytosol | 2.4.2.1, 2.4.2.23, 2.4.2.3 | (BG04_RS04930 and BG04_RS06745 and BG04_RS24815) or BG04_RS26145 | -
rxn00776_c0: uracil hydro-lyase (adding D-ribose 5-phosphate;pseudouridine-5'-phosphate-forming) | Uracil + ribose-5-phosphate => H2O + Pseudouridine 5'-phosphate | cytosol | 3.2.-.-, 4.2.1.70 | (BG04_RS05520 and BG04_RS12275) or (BG04_RS06635 and BG04_RS09260 and BG04_RS06080) | -
rxn00711_c0: UMP:diphosphate phospho-alpha-D-ribosyltransferase | Uracil + PRPP => PPi + H+ + UMP | cytosol | 2.4.2.9 | BG04_RS06075 and BG04_RS10835 | -
rxn01366_c0: Uridine:phosphate alpha-D-ribosyltransferase | Phosphate + Uridine <=> Uracil + Ribose 1-phosphate | cytosol | 2.4.2.2, 2.4.2.3 | BG04_RS26145 or BG04_RS19430 | -
rxn00720_c0: 5,6-Dihydrouracil:NADP+ oxidoreductase | NADP + Hydrouracil <=> NADPH + H+ + Uracil | cytosol | 1.3.1.2 | BG04_RS06885 | -
rxn01648_c0: Cytidine:orthophosphate alpha-D-ribosyltransferase | Phosphate + Cytidine <=> Cytosine + Ribose 1-phosphate | cytosol | 2.4.2.2 | BG04_RS26145 | -
rxn00717_c0: Cytosine aminohydrolase | H2O + H+ + Cytosine => NH3 + Uracil | cytosol | 3.5.4.1 | BG04_RS16375 | -
rxn01626_c0: 5,6-Dihydrouracil amidohydrolase | H2O + Hydrouracil => H+ + 3-Ureidopropanoate | cytosol | 3.5.2.2 | BG04_RS06880 | -
rxn00654_c0: N-Carbamoyl-beta-alanine amidohydrolase | H2O + 2 H+ + 3-Ureidopropanoate => CO2 + NH3 + beta-Alanine | cytosol | 3.5.1.6 | BG04_RS25170 | -
rxn01368_c0: Cytidine aminohydrolase | H2O + H+ + Cytidine <=> NH3 + Uridine | cytosol | 3.5.4.5 | BG04_RS26135 and BG04_RS07820 | -
rxn02190_c0: 5,6-Dihydrothymine amidohydrolase | H2O + Dihydrothymine => H+ + 3-Ureidoisobutyrate | cytosol | 3.5.2.2 | BG04_RS06880 | -
rxn03188_c0: 3-Ureidoisobutyrate amidohydrolase | H2O + 2 H+ + 3-Ureidoisobutyrate => CO2 + NH3 + 3-Aminoisobutanoate | cytosol | 3.5.1.6 | BG04_RS25170 | -
rxn00117_c0: ATP:UDP phosphotransferase | ATP + UDP <=> ADP + UTP | cytosol | 2.7.4.6 | BG04_RS06425 | -
rxn00412_c0: UTP:L-glutamine amido-ligase (ADP-forming) | H2O + ATP + L-Glutamine + UTP => ADP + Phosphate + L-Glutamate + CTP + 2 H+ | cytosol | 6.3.4.2 | BG04_RS10930 | -
rxn00368_c0: UTP:cytidine 5'-phosphotransferase | UTP + Cytidine <=> UDP + CMP + H+ | cytosol | 2.7.1.48 | BG04_RS08080 or BG04_RS24150 | -